2702.505 (emmamglass/bacterialvaginosis_interactions): Phenylalanine, tyrosine and tryptophan biosynthesis
Organism: Gardnerella vaginalis
14 reactions and 12 genes.
The model file names no subsystems; reactions are grouped by the subsystem or pathway that their identifiers have in BiGG, VMH, KEGG or MetaCyc, so a group may be only a fragment of its pathway.
Gene identifiers with a prefix, such as bbay:A4V04_08065, appear to be sequence matches in KEGG and can belong to other species.

1. L-Arogenate hydro-lyase (decarboxylating), EC 4.2.1.51, 4.2.1.91
   H+ + Pretyrosine => H2O + CO2 + L-Phenylalanine  (cytosol)
   Genes: bbay:A4V04_08065 or gvh:HMPREF9231_0415 or vbr:A6E01_16510

2. ATP:shikimate 3-phosphotransferase, EC 2.7.1.71
   Shikimate + ATP <=> 3-phosphoshikimate + ADP + H+  (cytosol)
   Genes: gvg:HMPREF0421_21086

3. 3-Phosphoshikimate 1-Carboxyvinyltransferase, EC 2.5.1.19
   Phosphoenolpyruvate + 3-phosphoshikimate => Phosphate + 5-O--1-Carboxyvinyl-3-phosphoshikimate  (cytosol)
   Genes: gvg:HMPREF0421_20573

4. Chorismate Synthase, EC 4.2.3.5
   5-O--1-Carboxyvinyl-3-phosphoshikimate => Phosphate + Chorismate  (cytosol)
   Genes: gvg:HMPREF0421_21087

5. Chorismate Mutase, EC 5.4.99.5
   Chorismate => Prephenate  (cytosol)
   Genes: gvh:HMPREF9231_1339 or gvh:HMPREF9231_0415

6. Prephenate Dehydratase, EC 4.2.1.51, 4.2.1.91
   Prephenate + H+ => Phenylpyruvate + H2O + CO2  (cytosol)
   Genes: bbay:A4V04_08065 or gvh:HMPREF9231_0415 or vbr:A6E01_16510

7. Prephenate Dehydrogenase, EC 1.3.1.12
   NAD + Prephenate => NADH + CO2 + p-hydroxyphenylpyruvate  (cytosol)
   Genes: gvg:HMPREF0421_21121

8. Shikimate 5-Dehydrogenase, EC 1.1.1.25, 1.1.1.282
   NADP + Shikimate <=> NADPH + H+ + 3-Dehydroshikimate  (cytosol)
   Genes: gvg:HMPREF0421_20764

9. 3-DEHYDROQUINATE-DEHYDRATASE-RXN, EC 4.2.1.10
   5-Dehydroquinate <=> 3-Dehydroshikimate + H2O  (cytosol)
   Genes: gvh:HMPREF9231_0451

10. Dahpsyn-Rxn.N, EC 2.5.1.54, 4.1.2.15
   Phosphoenolpyruvate + H2O + D-Erythrose4-phosphate => Phosphate + DAHP  (cytosol)
   Genes: gvg:HMPREF0421_20347

11. 3-Dehydroquinate-Synthase-Rxn.D, EC 4.2.3.4
   DAHP => 5-Dehydroquinate + Phosphate  (cytosol)
   Genes: gvg:HMPREF0421_21086

12. ANPRT, EC 2.4.2.18
   Anthranilate + PRPP => N-5-phosphoribosyl-anthranilate + PPi + H+  (cytosol)
   Genes: daa:AKL17_1428

13. N-(5-Phospho-beta-D-ribosyl)anthranilate ketol-isomerase, EC 5.3.1.24
   N-5-phosphoribosyl-anthranilate <=> 1-(2-carboxyphenylamino)-1-deoxyribulose 5-phosphate  (cytosol)

14. 1-(2-Carboxyphenylamino)-1-Deoxy-D-Ribulose-5-Phosphate Carboxy-Lyase(Cyclizing), EC 4.1.1.48
   1-(2-carboxyphenylamino)-1-deoxyribulose 5-phosphate + H+ => Indoleglycerol phosphate + H2O + CO2  (cytosol)